One subsystem of Path2Models BMID000000140471, a genome-scale metabolic model of Cyanothece sp. (strain PCC 7822): 1 reaction and 4 genes.
The model assigns no subsystems; reactions are grouped by the KEGG pathway of their KEGG reaction, so a group may be only a fragment of its pathway. Arrows are two-way because the pipeline did not curate directions.

1. (5-Glutamyl)-peptide:amino-acid 5-glutamyltransferase, EC 2.3.2.2
   H(+) + an L-amino acid + leukotriene C4 <-> 5-L-glutamyl amino acid + leukotriene D4  (intracellular)
   Genes: Cyan7822_2190 or Cyan7822_2486 or MetaCyc_GJAC_2218_MONOMER or MetaCyc_GJAC_2515_MONOMER

Genes: Cyan7822_2190, Cyan7822_2486, MetaCyc_GJAC_2218_MONOMER, MetaCyc_GJAC_2515_MONOMER

Subsystem: Arachidonic acid metabolism